One subsystem of GCA_030284685.1 (dienerlab/2026_strain_course), a genome-scale metabolic model of an organism or community that the file does not name: 11 reactions and 6 genes.

- Phosphate + Acetyl-CoA <=> CoA + Acetylphosphate in the cytosol. acetyl-CoA:phosphate acetyltransferase (EC 2.3.1.8), encoded by JASUZV010000002_1_181. KEGG R00230; MetaNetX MNXR103319.
- ATP + Acetate <=> ADP + Acetylphosphate in the cytosol. ATP:acetate phosphotransferase (EC 2.7.2.1), encoded by JASUZV010000010_1_27. KEGG R00315; MetaNetX MNXR95269.
- NADP + 5-10-Methylenetetrahydrofolate <=> NADPH + 5-10-Methenyltetrahydrofolate in the cytosol. 5,10-methylenetetrahydrofolate:NADP+ oxidoreductase (EC 1.5.1.5), encoded by JASUZV010000008_1_87. KEGG R01220; MetaNetX MNXR101749.
- H2O + 5-10-Methenyltetrahydrofolate <=> H+ + 10-Formyltetrahydrofolate in the cytosol. 5,10-Methenyltetrahydrofolate 5-hydrolase(decyclizing) (EC 3.5.4.9), encoded by JASUZV010000008_1_87. KEGG R01655; MetaNetX MNXR101748.
- ATP + Propionate <=> ADP + Propionyl phosphate in the cytosol. ATP:propanoate phosphotransferase (EC 2.7.2.15, 2.7.2.1), encoded by JASUZV010000010_1_27. KEGG R01353; MetaNetX MNXR106946.
- H2O + 2-iminiopropanoate => Pyruvate + NH3 in the cytosol. 2-iminopropanoate deaminase (EC 3.5.99.10), no gene assigned.
- L-Serine => Pyruvate + NH3 in the cytosol. L-serine ammonia-lyase (EC 4.3.1.19), encoded by JASUZV010000001_1_178 and JASUZV010000001_1_179. KEGG R00220, R00223; MetaNetX MNXR104339.
- L-Serine <=> H2O + Dehydroalanine in the cytosol. L-Serine hydro-lyase (deaminating) (EC 4.3.1.17), encoded by JASUZV010000001_1_178 and JASUZV010000001_1_179. KEGG R00590; MetaNetX MNXR104344.
- H2O + Dehydroalanine => Pyruvate + NH3 in the cytosol. 2-Aminoacrylate aminohydrolase (EC 4.3.1.17), encoded by JASUZV010000001_1_178 and JASUZV010000001_1_179. KEGG R08698; MetaNetX MNXR94778.
- H2O + Glycine + 5-10-Methylenetetrahydrofolate <=> L-Serine + Tetrahydrofolate in the cytosol. 5,10-Methylenetetrahydrofolate:glycine hydroxymethyltransferase (EC 2.1.2.1), encoded by JASUZV010000001_1_93. KEGG R00945; MetaNetX MNXR100142.
- L-Serine + H4MPT => H2O + Glycine + 5,10-Methylenetetrahydromethanopterin in the cytosol. 5,10-methylenetetrahydromethanopterin:glycine hydroxymethyltransferase (EC 2.1.2.1), encoded by JASUZV010000001_1_93. Closed in the default model.

Genes: JASUZV010000001_1_178, JASUZV010000001_1_179, JASUZV010000002_1_181, JASUZV010000010_1_27, JASUZV010000001_1_93, JASUZV010000008_1_87

Subsystem: purine nucleobases degradation II (anaerobic)